A KEGG organism pathway
Organism: Perognathus longimembris pacificus (Pacific pocket mouse) (Eukaryotes > Animals > Mammals > Rodents) (part 11 of 13)
The steps and any description are KEGG's general ones. This genome's genes are matched to them by orthology.

Further reactions
D-Glucose 6-phosphate <=> D-Glucose. D-Glucose 6-phosphate + H2O <=> D-Glucose + Orthophosphate (R00303, EC 3.1.3.9). Catalysed by glucose-6-phosphatase: G6pc2, G6pc1, G6pc3.
D-Glucose 6-phosphate <=> D-Fructose 6-phosphate (R00771, EC 5.3.1.9). Catalysed by glucose-6-phosphate isomerase: Gpi, 125350350.
D-Glucose 6-phosphate <=> 1D-myo-Inositol 3-phosphate (R07324, EC 5.5.1.4). Catalysed by myo-inositol-1-phosphate synthase: Isyna1 (125348923).
D-Ornithine <=> 5-Amino-2-oxopentanoic acid. D-Ornithine + H2O + Oxygen <=> 5-Amino-2-oxopentanoic acid + Ammonia + Hydrogen peroxide (R02457, EC 1.4.3.3). Catalysed by D-amino-acid oxidase: Dao.
Lactosylceramide <=> Glucosylceramide. Lactosylceramide + H2O <=> Glucosylceramide + D-Galactose (R03355, EC 3.2.1.23). Catalysed by beta-galactosidase: Glb1.
Lactosylceramide <=> GA2. UDP-N-acetyl-D-galactosamine + Lactosylceramide <=> UDP + GA2 (R05938, EC 2.4.1.92). Catalysed by (N-Acetylneuraminyl)-galactosylglucosylceramide N-acetylgalactosaminyltransferase: B4galnt1.
GA2 <=> Asialo-GM1. UDP-D-galactose + GA2 <=> UDP + Asialo-GM1 (R05956, EC 2.4.1.62). Catalysed by ganglioside galactosyltransferase: B3galt4.
Asialo-GM1 <=> GM1b. CMP-N-acetylneuraminate + Asialo-GM1 <=> CMP + GM1b (R05957, EC 2.4.3.2). Catalysed by beta-galactoside alpha-2,3-sialyltransferase (sialyltransferase 4A): St3gal1; beta-galactoside alpha-2,3-sialyltransferase (sialyltransferase 4B): St3gal2.
GM1b <=> GD1c. CMP-N-acetylneuraminate + GM1b <=> CMP + GD1c (R05958). Catalysed by alpha-N-acetyl-neuraminate alpha-2,8-sialyltransferase (sialyltransferase 8E): St8sia5.
Lactosylceramide <=> Lactosylceramide sulfate. 3'-Phosphoadenylyl sulfate + Lactosylceramide <=> Adenosine 3',5'-bisphosphate + Lactosylceramide sulfate (R12960, EC 2.8.2.11). Catalysed by galactosylceramide sulfotransferase: Gal3st1.
Lactosylceramide sulfate <=> Gangliotriaosylceramide-II3 sulfate. UDP-N-acetyl-D-galactosamine + Lactosylceramide sulfate <=> UDP + Gangliotriaosylceramide-II3 sulfate (R12962, EC 2.4.1.92). Catalysed by (N-Acetylneuraminyl)-galactosylglucosylceramide N-acetylgalactosaminyltransferase: B4galnt1.
Lactosylceramide sulfate <=> Gangliotriaosylceramide-II3 sulfate. Gangliotriaosylceramide-II3 sulfate + H2O <=> Lactosylceramide sulfate + N-Acetyl-D-galactosamine (R12963, EC 3.2.1.52). Catalysed by hexosaminidase: Hexb, Hexa.
Lactosylceramide <=> Lactosylceramide sulfate. Lactosylceramide sulfate + H2O <=> Lactosylceramide + Sulfate (R12961, EC 3.1.6.8). Catalysed by arylsulfatase A: Arsa.
Glutathione <=> Cys-Gly. Glutathione + H2O <=> Cys-Gly + L-Glutamate (R00494, EC 3.4.19.13). Catalysed by gamma-glutamyltranspeptidase / glutathione hydrolase: Ggt7 (125353401), Ggt6 (125365547); gamma-glutamyltranspeptidase / glutathione hydrolase / leukotriene-C4 hydrolase: Ggt5 (125349412), Ggt1 (125349413).
Cys-Gly <=> Glycine + L-Cysteine. Cys-Gly + H2O <=> L-Cysteine + Glycine (R00899, EC 3.4.11.1, 3.4.11.2). Catalysed by aminopeptidase N: Anpep (125368452); cytosol aminopeptidase: Lap3 (125364412).
Glutathione <=> (5-L-Glutamyl)-L-amino acid. Glutathione + L-Amino acid <=> Cys-Gly + (5-L-Glutamyl)-L-amino acid (R01262, EC 2.3.2.2). Catalysed by gamma-glutamyltranspeptidase / glutathione hydrolase: Ggt7, Ggt6; gamma-glutamyltranspeptidase / glutathione hydrolase / leukotriene-C4 hydrolase: Ggt5, Ggt1.
(5-L-Glutamyl)-L-amino acid <=> 5-Oxoproline. (5-L-Glutamyl)-L-amino acid <=> 5-Oxoproline + L-Amino acid (R03749, EC 4.3.2.9). Catalysed by gamma-glutamylcyclotransferase: Ggct.
Glutathione <=> R-S-Glutathione. RX + Glutathione <=> Halide + R-S-Glutathione (R03522, EC 2.5.1.18). Catalysed by glutathione S-transferase: Gsto2 (125342754), Mgst1 (125342900), Gsto1 (125346079), 125348007, 125349417, 125349418, 125352481, 125352483, 125352484, Gstm3 (125355433), 125355435, 125355436, 125355437, 125355438, Mgst3 (125360270); prostaglandin-H2 D-isomerase / glutathione transferase: Hpgds (125341516); glutathione S-transferase kappa 1: Gstk1 (125347261); glutathione S-transferase P: 125361333; glutathione transferase: Lancl1 (125350338).
R-S-Glutathione <=> R-S-Cysteinylglycine. R-S-Glutathione + H2O <=> R-S-Cysteinylglycine + L-Glutamate (R03916, EC 2.3.2.2). Catalysed by gamma-glutamyltranspeptidase / glutathione hydrolase: Ggt7, Ggt6; gamma-glutamyltranspeptidase / glutathione hydrolase / leukotriene-C4 hydrolase: Ggt5, Ggt1.
R-S-Cysteinylglycine <=> S-Substituted L-cysteine. R-S-Cysteinylglycine + H2O <=> S-Substituted L-cysteine + Glycine (R04951, EC 3.4.11.1, 3.4.11.2). Catalysed by aminopeptidase N: Anpep; cytosol aminopeptidase: Lap3.
S-Substituted L-cysteine <=> S-Substituted N-acetyl-L-cysteine. Acetyl-CoA + S-Substituted L-cysteine <=> CoA + S-Substituted N-acetyl-L-cysteine (R04950, EC 2.3.1.80). Catalysed by N-acetyltransferase 8: 125355966.
Glutathione disulfide <=> Glutathione. 2 Glutathione + NADP+ <=> Glutathione disulfide + NADPH + H+ (R00115, EC 1.8.1.7). Catalysed by glutathione reductase (NADPH): Gsr (125339406).
Glutathione <=> 5-Oxoproline + Cys-Gly. Glutathione <=> Cys-Gly + 5-Oxoproline (R11861, EC 4.3.2.7). Catalysed by glutathione-specific gamma-glutamylcyclotransferase: Chac1 (125341177), Chac2 (125356455), 125367131.
Glutathione disulfide <=> Glutathione. Hydrogen peroxide + 2 Glutathione <=> Glutathione disulfide + 2 H2O (R00274, EC 1.11.1.9). Catalysed by glutathione peroxidase: Gpx3 (125342166), Gpx1 (125342585), Gpx6 (125352888), Gpx7 (125354299), Gpx2 (125363557), Gpx8 (125367641).
Glutathione disulfide <=> Glutathione. Insulin + 2 Glutathione <=> Reduced insulin + Glutathione disulfide (R02824, EC 1.8.4.2). Catalysed by protein-disulfide reductase (glutathione): Txndc12 (125355156).
Glutathione disulfide <=> Glutathione. Lipid hydroperoxide + 2 Glutathione <=> Lipid + Glutathione disulfide + 2 H2O (R03167, EC 1.11.1.12). Catalysed by phospholipid-hydroperoxide glutathione peroxidase: Gpx4 (125348520).
Glutathione disulfide <=> Glutathione. Protein dithiol + Glutathione disulfide <=> Protein disulfide + 2 Glutathione (R03915, EC 1.8.4.2). Catalysed by protein-disulfide reductase (glutathione): Txndc12.
Glutathione disulfide <=> Glutathione. 2 Glutathione + ROOH <=> Glutathione disulfide + H2O + ROH (R12578, EC 1.11.1.27). Catalysed by peroxiredoxin 6: Prdx6, 125360843.
Lc4Cer <=> 3'-isoLM1. CMP-N-acetylneuraminate + Lc4Cer <=> CMP + 3'-isoLM1 (R06153, EC 2.4.3.6). Catalysed by N-acetyllactosaminide alpha-2,3-sialyltransferase (sialyltransferase 6): St3gal3 (125355041); beta-galactoside alpha-2,3-sialyltransferase (sialyltransferase 4C): St3gal4 (125349493).
Lc4Cer <=> IV2Fuc-Lc4Cer. GDP-L-fucose + Lc4Cer <=> GDP + IV2Fuc-Lc4Cer (R06156, EC 2.4.1.69). Catalysed by galactoside 2-L-fucosyltransferase 1/2: Fut1 (125338861), 125368096.
IV2Fuc-Lc4Cer <=> Type IB glycolipid. UDP-D-galactose + IV2Fuc-Lc4Cer <=> UDP + Type IB glycolipid (R06168, EC 2.4.1.37). Catalysed by histo-blood group ABO system transferase: Abo (125350807), 125353251.
Lc4Cer <=> (Gal)3 (Glc)1 (GlcNAc)1 (Cer)1. UDP-D-galactose + Lc4Cer <=> UDP + G00038 (R06169, EC 2.4.1.87). Catalysed by N-acetyllactosaminide 3-alpha-galactosyltransferase: Ggta1 (125347986).
(Gal)3 (Glc)1 (GlcNAc)1 (Cer)1 <=> Type IB glycolipid. GDP-L-fucose + G00038 <=> GDP + Type IB glycolipid (R06170, EC 2.4.1.69). Catalysed by galactoside 2-L-fucosyltransferase 1/2: Fut1, 125368096.
Paragloboside <=> nLc5Cer. UDP-N-acetyl-D-glucosamine + Paragloboside <=> UDP + nLc5Cer (R05975, EC 2.4.1.149). Catalysed by N-acetyllactosaminide beta-1,3-N-acetylglucosaminyltransferase: B3gnt2 (125356402); beta-1,3-N-acetylglucosaminyltransferase 3: B3gnt3 (125347715).
nLc5Cer <=> nLc6Cer. UDP-D-galactose + nLc5Cer <=> UDP + nLc6Cer (R06033, EC 2.4.1.-). Catalysed by beta-1,4-galactosyltransferase 1: B4galt1; beta-1,4-galactosyltransferase 3: B4galt3; beta-1,4-galactosyltransferase 4: B4galt4.
nLc6Cer <=> (Gal)3 (Glc)1 (GlcNAc)3 (Cer)1. UDP-N-acetyl-D-glucosamine + nLc6Cer <=> UDP + G00077 (R06189, EC 2.4.1.150). Catalysed by N-acetyllactosaminide beta-1,6-N-acetylglucosaminyltransferase: Gcnt2 (125353036).
Paragloboside <=> IV3Gala-nLc4-Cer. UDP-D-galactose + Paragloboside <=> UDP + IV3Gala-nLc4-Cer (R05978, EC 2.4.1.87). Catalysed by N-acetyllactosaminide 3-alpha-galactosyltransferase: Ggta1.
IV3Gala-nLc4-Cer <=> Type II B antigen. GDP-L-fucose + IV3Gala-nLc4-Cer <=> GDP + Type II B antigen (R06027, EC 2.4.1.-). Catalysed by galactoside 2-L-fucosyltransferase 1/2: Fut1, 125368096.
Paragloboside <=> IV2Fuc-nLc4Cer. GDP-L-fucose + Paragloboside <=> GDP + IV2Fuc-nLc4Cer (R06024, EC 2.4.1.69). Catalysed by galactoside 2-L-fucosyltransferase 1/2: Fut1, 125368096.
IV2Fuc-nLc4Cer <=> Type II B antigen. UDP-D-galactose + IV2Fuc-nLc4Cer <=> UDP + Type II B antigen (R06029, EC 2.4.1.37). Catalysed by histo-blood group ABO system transferase: Abo, 125353251.
IV2Fuc-nLc4Cer <=> III3,IV2Fuc-nLc4Cer. GDP-L-fucose + IV2Fuc-nLc4Cer <=> GDP + III3,IV2Fuc-nLc4Cer (R06095, EC 2.4.1.152, 2.4.1.-). Catalysed by 4-galactosyl-N-acetylglucosaminide 3-alpha-L-fucosyltransferase: Fut9 (125357122); galactoside alpha-1,3-fucosyltransferase 4: Fut4 (125349711).
Paragloboside <=> III3Fuc-nLc4Cer. GDP-L-fucose + Paragloboside <=> GDP + III3Fuc-nLc4Cer (R06025, EC 2.4.1.152, 2.4.1.-). Catalysed by 4-galactosyl-N-acetylglucosaminide 3-alpha-L-fucosyltransferase: Fut9; galactoside alpha-1,3-fucosyltransferase 4: Fut4.
Paragloboside <=> IV4Gala-nLc4-Cer. UDP-D-galactose + Paragloboside <=> UDP + IV4Gala-nLc4-Cer (R11375, EC 2.4.1.228). Catalysed by lactosylceramide 4-alpha-galactosyltransferase: A4galt.
Paragloboside <=> PX2. UDP-N-acetyl-D-galactosamine + Paragloboside <=> UDP + PX2 (R11378, EC 2.4.1.79). Catalysed by galactosylgalactosylglucosylceramide beta-D-acetylgalactosaminyltransferase: B3galnt1.
L-Fucose <=> L-Fucono-1,5-lactone. L-Fucose + NAD+ <=> L-Fucono-1,5-lactone + NADH + H+ (R08926, EC 1.1.1.122). Catalysed by D-threo-aldose 1-dehydrogenase: Hsd17b14.
Dolichyl diphosphate <=> Dolichyl phosphate. Dolichyl diphosphate + H2O <=> Dolichyl phosphate + Orthophosphate (R01004, EC 3.6.1.43). Catalysed by dolichyldiphosphatase: Dolpp1 (125350232).
Peptide <=> L-Proline. Peptide + H2O <=> L-Proline + Peptide (R00135, EC 3.4.11.5). Catalysed by cytosol aminopeptidase: Lap3.
Pyridoxal <=> Pyridoxal phosphate. Pyridoxal phosphate + H2O <=> Pyridoxal + Orthophosphate (R00173, EC 3.1.3.74). Catalysed by pyridoxal phosphatase: Pdxp; pyridoxal phosphate phosphatase PHOSPHO2: Phospho2.
P1,P3-Bis(5'-adenosyl) triphosphate <=> ADP. P1,P3-Bis(5'-adenosyl) triphosphate + H2O <=> ADP + AMP (R00187, EC 3.6.1.29). Catalysed by bis(5'-adenosyl)-triphosphatase: Fhit (125358696); ectonucleotide pyrophosphatase/phosphodiesterase family member 4: Enpp4 (125352520).
4-Hydroxy-2-oxoglutarate <=> Glyoxylate. 4-Hydroxy-2-oxoglutarate <=> Pyruvate + Glyoxylate (R00470, EC 4.1.3.16). Catalysed by 4-hydroxy-2-oxoglutarate aldolase: Hoga1.
L-Asparagine <=> L-Aspartate. L-Asparagine + H2O <=> L-Aspartate + Ammonia (R00485, EC 3.5.1.1). Catalysed by L-asparaginase / beta-aspartyl-peptidase: Asrgl1 (125362040).
L-Asparagine <=> L-Aspartate. ATP + L-Aspartate + L-Glutamine + H2O <=> AMP + Diphosphate + L-Asparagine + L-Glutamate (R00578, EC 6.3.5.4). Catalysed by asparagine synthase (glutamine-hydrolysing): Asns (125347032).
ITP <=> IDP. ITP + H2O <=> IDP + Orthophosphate (R00719, EC 3.6.1.5). Catalysed by apyrase: Entpd3, Entpd1, Entpd8.
IDP <=> IMP. IDP + H2O <=> IMP + Orthophosphate (R00961, EC 3.6.1.5, 3.6.1.6, 3.6.1.64). Catalysed by apyrase: Entpd3, Entpd1, Entpd8; ectonucleoside triphosphate diphosphohydrolase 5/6: Entpd6, Entpd5, 125363929; soluble calcium-activated nucleotidase 1: Cant1; ectonucleoside triphosphate diphosphohydrolase 4: Entpd4; U8 snoRNA-decapping enzyme: Nudt16 (125342625).
ITP <=> IMP. ITP + H2O <=> IMP + Diphosphate (R00720, EC 3.6.1.66). Catalysed by XTP/dITP diphosphohydrolase: Itpa.
ITP <=> IDP. ATP + IDP <=> ADP + ITP (R00722, EC 2.7.4.6). Catalysed by nucleoside-diphosphate kinase: Nme4, Nme6, Nme7, 125366118, 125366119; adenylate/nucleoside-diphosphate kinase: Ak9.
Ethanol <=> Acetaldehyde. Ethanol + NADP+ <=> Acetaldehyde + NADPH + H+ (R00746, EC 1.1.1.2). Catalysed by alcohol dehydrogenase (NADP+): Akr1a1.
Ethanol <=> Acetaldehyde. Ethanol + NAD+ <=> Acetaldehyde + NADH + H+ (R00754, EC 1.1.1.1). Catalysed by S-(hydroxymethyl)glutathione dehydrogenase / alcohol dehydrogenase: Adh5; alcohol dehydrogenase 1/7: Adh1c, Adh7, 125344991; alcohol dehydrogenase 4: Adh4, 125344990.
D-Sorbitol <=> D-Fructose. D-Sorbitol + NAD+ <=> D-Fructose + NADH + H+ (R00875, EC 1.1.1.14). Catalysed by L-iditol 2-dehydrogenase: Sord.
beta-Alanyl-L-arginine <=> beta-Alanine. ATP + L-Arginine + beta-Alanine <=> ADP + Orthophosphate + beta-Alanyl-L-arginine (R00912, EC 6.3.2.11). Catalysed by carnosine synthase: Carns1.
P1,P4-Bis(5'-uridyl) tetraphosphate <=> UTP. P1,P4-Bis(5'-uridyl) tetraphosphate + H2O <=> UTP + UMP (R00969, EC 3.6.1.17). Catalysed by bis(5'-nucleosidyl)-tetraphosphatase: Nudt2.
Dolichyl phosphate D-mannose <=> GDP-mannose + Dolichyl phosphate. GDP-mannose + Dolichyl phosphate <=> GDP + Dolichyl phosphate D-mannose (R01009, EC 2.4.1.83). Catalysed by dolichol-phosphate mannosyltransferase: Dpm1 (125353890); dolichol phosphate-mannose biosynthesis regulatory protein: Dpm2; dolichol-phosphate mannosyltransferase subunit 3: Dpm3 (125358986).
D-Ribose <=> D-Ribose 5-phosphate. ATP + D-Ribose <=> ADP + D-Ribose 5-phosphate (R01051, EC 2.7.1.15). Catalysed by ribokinase: Rbks (125356610).
ADP-ribose <=> D-Ribose 5-phosphate. ADP-ribose + H2O <=> AMP + D-Ribose 5-phosphate (R01054, EC 3.6.1.13, 3.6.1.53). Catalysed by manganese-dependent ADP-ribose/CDP-alcohol diphosphatase: Adprm (125366414); ADP-ribose diphosphatase / 8-oxo-dGDP phosphatase / ADP-D-ribose pyrophosphorylase: Nudt5 (125366806); ADP-ribose diphosphatase: 125343889, Nudt9 (125364629).
Histamine <=> L-Histidine. L-Histidine <=> Histamine + CO2 (R01167, EC 4.1.1.22). Catalysed by histidine decarboxylase: Hdc (125340282).
P1,P4-Bis(5'-guanosyl) tetraphosphate <=> GTP. P1,P4-Bis(5'-guanosyl) tetraphosphate + H2O <=> GTP + GMP (R01232, EC 3.6.1.17). Catalysed by bis(5'-nucleosidyl)-tetraphosphatase: Nudt2.
2-Oxosuccinamate <=> Oxaloacetate. 2-Oxosuccinamate + H2O <=> Oxaloacetate + Ammonia (R00348, EC 3.5.1.3). Catalysed by omega-amidase: Nit2.
Acyl-[acyl-carrier protein] <=> trans-2,3-Dehydroacyl-[acyl-carrier protein]. Acyl-[acyl-carrier protein] + NADP+ <=> trans-2,3-Dehydroacyl-[acyl-carrier protein] + NADPH + H+ (R01404, EC 1.3.1.-). Catalysed by mitochondrial enoyl-[acyl-carrier protein] reductase / trans-2-enoyl-CoA reductase: Mecr.
D-Xylose <=> D-Xylonolactone. D-Xylose + NADP+ <=> D-Xylonolactone + NADPH + H+ (R01430, EC 1.1.1.179). Catalysed by dihydrodiol dehydrogenase / D-xylose 1-dehydrogenase (NADP): Dhdh (125338874).
D-Xylose <=> Xylitol. Xylitol + NADP+ <=> D-Xylose + NADPH + H+ (R01431, EC 1.1.1.21). Catalysed by aldehyde reductase: 125345657, 125347166, Akr1b10.
Cob(I)alamin <=> Cobamide coenzyme. ATP + Cob(I)alamin <=> Triphosphate + Cobamide coenzyme (R01492, EC 2.5.1.17). Catalysed by cob(I)alamin adenosyltransferase: Mmab.
Deoxycytidine <=> dCMP. dCMP + H2O <=> Deoxycytidine + Orthophosphate (R01664, EC 3.1.3.5, 3.1.3.89). Catalysed by 5'-nucleotidase: Nt5c2, Nt5c1a, Nt5c1b, Nt5m, Nt5c, 125367590; 5'-deoxynucleotidase: Hddc2, 125360109; 5'-nucleotidase: Nt5e.
Deoxycytidine <=> dCMP. ATP + Deoxycytidine <=> ADP + dCMP (R01666, EC 2.7.1.74). Catalysed by deoxycitidine/deoxyadenosine/deoxyguanosine kinase: Dck.
Butanoic acid <=> Butanoyl-CoA. ATP + Butanoic acid + CoA <=> AMP + Diphosphate + Butanoyl-CoA (R01176, EC 6.2.1.2). Catalysed by medium-chain acyl-CoA synthetase: Acsm3 (125340366), 125340686, Acsm5 (125340856); medium-chain acyl-CoA ligase / lipoate-activating enzyme: 125340857.
Pyridoxal <=> 4-Pyridoxate. Pyridoxal + Oxygen + H2O <=> 4-Pyridoxate + Hydrogen peroxide (R01709, EC 1.2.3.1). Catalysed by aldehyde oxidase: 125349936, 125350417, 125350418.
Pyridoxal <=> Pyridoxamine. Pyridoxamine + H2O + Oxygen <=> Pyridoxal + Ammonia + Hydrogen peroxide (R01710, EC 1.4.3.5). Catalysed by pyridoxamine 5'-phosphate oxidase: Pnpo.
Pyridoxal <=> Pyridoxine. Pyridoxine + Oxygen <=> Pyridoxal + Hydrogen peroxide (R01711, EC 1.4.3.5). Catalysed by pyridoxamine 5'-phosphate oxidase: Pnpo.
(R)-S-Lactoylglutathione <=> (R)-Lactate. (R)-S-Lactoylglutathione + H2O <=> Glutathione + (R)-Lactate (R01736, EC 3.1.2.6). Catalysed by hydroxyacylglutathione hydrolase: Hagh (125340409).
D-Sorbitol <=> alpha-D-Glucose. D-Sorbitol + NADP+ <=> alpha-D-Glucose + NADPH + H+ (R01787, EC 1.1.1.21). Catalysed by aldehyde reductase: 125345657, 125347166, Akr1b10.
Sedoheptulose <=> Sedoheptulose 7-phosphate. ATP + Sedoheptulose <=> ADP + Sedoheptulose 7-phosphate (R01844, EC 2.7.1.14). Catalysed by sedoheptulokinase: Shpk (125366360).
D-Glucosamine <=> D-Glucosamine 6-phosphate. ATP + D-Glucosamine <=> ADP + D-Glucosamine 6-phosphate (R01961, EC 2.7.1.1). Catalysed by hexokinase: Hk3, Hkdc1, Hk1, Hk2.
Histamine <=> Imidazole-4-acetaldehyde. Histamine + Oxygen + H2O <=> Imidazole-4-acetaldehyde + Ammonia + Hydrogen peroxide (R02150, EC 1.4.3.22). Catalysed by diamine oxidase: Aoc1.
Imidazole-4-acetaldehyde <=> Imidazole-4-acetate. Imidazole-4-acetaldehyde + NAD+ + H2O <=> Imidazole-4-acetate + NADH + H+ (R04065, EC 1.2.1.3). Catalysed by aldehyde dehydrogenase (NAD+): Aldh16a1, Aldh2, Aldh1b1, Aldh3a2; aldehyde dehydrogenase family 9 member A1: Aldh9a1; aldehyde dehydrogenase family 7 member A1: Aldh7a1.
Histamine <=> N-Methylhistamine. S-Adenosyl-L-methionine + Histamine <=> S-Adenosyl-L-homocysteine + N-Methylhistamine (R02155, EC 2.1.1.8). Catalysed by histamine N-methyltransferase: Hnmt (125350724).
N-Methylhistamine <=> Methylimidazole acetaldehyde. N-Methylhistamine + H2O + Oxygen <=> Methylimidazole acetaldehyde + Ammonia + Hydrogen peroxide (R04674, EC 1.4.3.22, 1.4.3.4). Catalysed by monoamine oxidase: 125343382, Maob; diamine oxidase: Aoc1.
Methylimidazole acetaldehyde <=> Methylimidazoleacetic acid. Methylimidazole acetaldehyde + NAD+ + H2O <=> Methylimidazoleacetic acid + NADH + H+ (R04996, EC 1.2.1.5). Catalysed by aldehyde dehydrogenase (NAD(P)+): Aldh3b1, 125361330, Aldh3a1.
5alpha-Pregnane-3,20-dione <=> Progesterone. 5alpha-Pregnane-3,20-dione + NADP+ <=> Progesterone + NADPH + H+ (R02208, EC 1.3.1.22). Catalysed by 3-oxo-5-alpha-steroid 4-dehydrogenase 1: Srd5a1; 3-oxo-5-alpha-steroid 4-dehydrogenase 2: Srd5a2; 3-oxo-5-alpha-steroid 4-dehydrogenase 3 / polyprenol reductase: Srd5a3.
Prostaglandin H2 <=> Prostaglandin G2. Prostaglandin H2 + Acceptor + H2O <=> Prostaglandin G2 + Reduced acceptor (R00073, EC 1.14.99.1). Catalysed by prostaglandin-endoperoxide synthase 1: Ptgs1 (125348303); prostaglandin-endoperoxide synthase 2: Ptgs2 (125359010).
Prostaglandin G2 <=> Arachidonate. Arachidonate + 2 Oxygen <=> Prostaglandin G2 (R01590, EC 1.14.99.1). Catalysed by prostaglandin-endoperoxide synthase 1: Ptgs1; prostaglandin-endoperoxide synthase 2: Ptgs2.
Arachidonate <=> Phosphatidylcholine. Phosphatidylcholine + H2O <=> 1-Acyl-sn-glycero-3-phosphocholine + Arachidonate (R01317, EC 3.1.1.4). Catalysed by secretory phospholipase A2: 125341073, Pla2g12b, Pla2g1b, Pla2g3, Pla2g2a, Pla2g5, Pla2g2c, Pla2g2d, Pla2g2e, Pla2g2f; phospholipase B1, membrane-associated: Plb1; cytosolic phospholipase A2: Pla2g4f, Pla2g4e, Pla2g4b, Pla2g4d, Pla2g4a, Pla2g4c; calcium-independent phospholipase A2: Pla2g6; HRAS-like suppressor 3: 125362128.
Arachidonate <=> 12(S)-HPETE. Arachidonate + Oxygen <=> 12(S)-HPETE (R01596, EC 1.13.11.31). Catalysed by arachidonate 12-lipoxygenase: Alox12 (125365503).
12(S)-HPETE <=> Hepoxilin A3 (R07039, EC 5.4.4.7). Catalysed by hydroperoxy icosatetraenoate dehydratase/isomerase: Aloxe3 (125365465).
12(S)-HPETE <=> Hepoxilin B3 (R07040, EC 5.4.4.7). Catalysed by hydroperoxy icosatetraenoate dehydratase/isomerase: Aloxe3.
Arachidonate <=> 12(R)-HPETE. Arachidonate + Oxygen <=> 12(R)-HPETE (R07038, EC 1.13.11.-). Catalysed by arachidonate 12-lipoxygenase (R-type): Alox12b (125365601).
Arachidonate <=> 14,15-EET. Arachidonate + Oxygen + NADPH + H+ <=> 14,15-EET + NADP+ + H2O (R07048, EC 1.14.14.1). Catalysed by cytochrome P450 family 2 subfamily B: 125338988, 125338999; cytochrome P450 family 2 subfamily C: 125342134, 125346230, 125346232, 125346233, 125346234, 125346235, 125346236, 125346238, 125346239, 125346241, 125346243; cytochrome P450 family 2 subfamily J: 125355228, 125355229.
14,15-EET <=> 14,15-DHET. 14,15-EET + H2O <=> 14,15-DHET (R07108, EC 3.3.2.10). Catalysed by soluble epoxide hydrolase / lipid-phosphate phosphatase: Ephx2.
Arachidonate <=> 11,12-EET. Arachidonate + Oxygen + NADPH + H+ <=> 11,12-EET + NADP+ + H2O (R07050, EC 1.14.14.1). Catalysed by cytochrome P450 family 2 subfamily B: 125338988, 125338999; cytochrome P450 family 2 subfamily C: 125342134, 125346230, 125346232, 125346233, 125346234, 125346235, 125346236, 125346238, 125346239, 125346241, 125346243; cytochrome P450 family 2 subfamily J: 125355228, 125355229; long-chain fatty acid omega-monooxygenase: 125355114, 125355115, 125355117, 125355118.
11,12-EET <=> 11,12-DHET. 11,12-EET + H2O <=> 11,12-DHET (R07109, EC 3.3.2.10). Catalysed by soluble epoxide hydrolase / lipid-phosphate phosphatase: Ephx2.
Arachidonate <=> 8,9-EET. Arachidonate + Oxygen + NADPH + H+ <=> 8,9-EET + NADP+ + H2O (R07051, EC 1.14.14.1). Catalysed by cytochrome P450 family 2 subfamily B: 125338988, 125338999; cytochrome P450 family 2 subfamily C: 125342134, 125346230, 125346232, 125346233, 125346234, 125346235, 125346236, 125346238, 125346239, 125346241, 125346243; cytochrome P450 family 2 subfamily J: 125355228, 125355229.
8,9-EET <=> 8,9-DHET. 8,9-EET + H2O <=> 8,9-DHET (R07110, EC 3.3.2.10). Catalysed by soluble epoxide hydrolase / lipid-phosphate phosphatase: Ephx2.
Arachidonate <=> 5,6-EET. Arachidonate + Oxygen + NADPH + H+ <=> 5,6-EET + NADP+ + H2O (R07052, EC 1.14.14.1). Catalysed by cytochrome P450 family 2 subfamily B: 125338988, 125338999; cytochrome P450 family 2 subfamily C: 125342134, 125346230, 125346232, 125346233, 125346234, 125346235, 125346236, 125346238, 125346239, 125346241, 125346243; cytochrome P450 family 2 subfamily J: 125355228, 125355229.
5,6-EET <=> 5,6-DHET. 5,6-EET + H2O <=> 5,6-DHET (R07111, EC 3.3.2.10). Catalysed by soluble epoxide hydrolase / lipid-phosphate phosphatase: Ephx2.
Arachidonate <=> 8(S)-HPETE. Arachidonate + Oxygen <=> 8(S)-HPETE (R07053, EC 1.13.11.-). Catalysed by arachidonate 15-lipoxygenase (second type) / 8-lipoxygenase (S-type): Alox15b (125365627).
Prostaglandin H2 <=> Prostaglandin I2 (R02267, EC 5.3.99.4). Catalysed by prostacyclin synthase: Ptgis (125353877).
Prostaglandin D2 <=> Prostaglandin H2. Prostaglandin H2 <=> Prostaglandin D2 (R02266, EC 5.3.99.2). Catalysed by prostaglandin-H2 D-isomerase: Ptgds (125351590), 125351610; prostaglandin-H2 D-isomerase / glutathione transferase: Hpgds.
Thromboxane A2 <=> Prostaglandin H2. Prostaglandin H2 <=> Thromboxane A2 (R02268, EC 5.3.99.5). Catalysed by thromboxane-A synthase: Tbxas1 (125347214).
Nicotinamide-beta-riboside <=> Nicotinamide. Nicotinamide-beta-riboside + Orthophosphate <=> Nicotinamide + alpha-D-Ribose 1-phosphate (R02294, EC 2.4.2.1). Catalysed by purine-nucleoside phosphorylase: Pnp.
Nicotinamide-beta-riboside <=> Nicotinamide D-ribonucleotide. Nicotinamide D-ribonucleotide + H2O <=> Nicotinamide-beta-riboside + Orthophosphate (R02323, EC 3.1.3.5). Catalysed by 5'-nucleotidase: Nt5c2, Nt5c1a, Nt5c1b, Nt5m, Nt5c, 125367590; 5'-nucleotidase: Nt5e.
Nicotinamide D-ribonucleotide <=> NAD+. NAD+ + H2O <=> AMP + Nicotinamide D-ribonucleotide (R00103, EC 3.6.1.22, 3.6.1.9). Catalysed by ectonucleotide pyrophosphatase/phosphodiesterase family member 1/3: Enpp3, Enpp1; NAD+ diphosphatase: Nudt12, Nudt13.
Nicotinamide D-ribonucleotide <=> NAD+. ATP + Nicotinamide D-ribonucleotide <=> Diphosphate + NAD+ (R00137, EC 2.7.7.1, 2.7.7.18). Catalysed by nicotinamide mononucleotide adenylyltransferase: Nmnat1, 125355585, Nmnat2.
Nicotinamide D-ribonucleotide <=> Nicotinamide. Nicotinamide D-ribonucleotide + Diphosphate <=> Nicotinamide + 5-Phospho-alpha-D-ribose 1-diphosphate (R01271, EC 2.4.2.12). Catalysed by nicotinamide phosphoribosyltransferase: Nampt (125346895).
Nicotinamide-beta-riboside <=> Nicotinamide D-ribonucleotide. ATP + Nicotinamide-beta-riboside <=> ADP + Nicotinamide D-ribonucleotide (R02324, EC 2.7.1.22). Catalysed by nicotinamide/nicotinate riboside kinase: Nmrk1, Nmrk2.
Bilirubin <=> Bilirubin beta-diglucuronide. 2 UDP-glucuronate + Bilirubin <=> 2 UDP + Bilirubin beta-diglucuronide (R02389, EC 2.4.1.17). Catalysed by glucuronosyltransferase: 125350169, 125350172, 125350179, 125350180, 125364897, 125364898, 125364900, 125364901, 125364902, 125364903, 125364904, 125364907, 125364908, 125364909, 125364910, 125364916, 125364917, 125364918, 125365011, 125365016.
Bilirubin <=> Biliverdin. Bilirubin + NAD+ <=> Biliverdin + NADH + H+ (R02391, EC 1.3.1.24). Catalysed by biliverdin reductase / flavin reductase: Blvrb (125368345).
Bilirubin <=> Biliverdin. Bilirubin + NADP+ <=> Biliverdin + NADPH + H+ (R02393, EC 1.3.1.24). Catalysed by biliverdin reductase / flavin reductase: Blvrb.
Cysteamine <=> Hypotaurine. Cysteamine + Oxygen <=> Hypotaurine (R02467, EC 1.13.11.19). Catalysed by cysteamine dioxygenase: Ado (125346365), 125355631.
Deoxycytidine <=> Deoxyuridine. Deoxycytidine + H2O <=> Deoxyuridine + Ammonia (R02485, EC 3.5.4.5). Catalysed by cytidine deaminase: Cda.
Deoxyuridine <=> dUMP. ATP + Deoxyuridine <=> ADP + dUMP (R02099, EC 2.7.1.21). Catalysed by thymidine kinase: Tk2, Tk1.
Deoxyuridine <=> dUMP. dUMP + H2O <=> Deoxyuridine + Orthophosphate (R02102, EC 3.1.3.5, 3.1.3.89). Catalysed by 5'-nucleotidase: Nt5c2, Nt5c1a, Nt5c1b, Nt5m, Nt5c, 125367590; 5'-deoxynucleotidase: Hddc2, 125360109; 5'-nucleotidase: Nt5e.
Deoxyuridine <=> Uracil. Deoxyuridine + Orthophosphate <=> Uracil + 2-Deoxy-D-ribose 1-phosphate (R02484, EC 2.4.2.3, 2.4.2.4, 2.4.2.1). Catalysed by uridine phosphorylase: Upp1, Upp2; thymidine phosphorylase: Tymp; purine-nucleoside phosphorylase: Pnp.
(R)-Lactaldehyde <=> Methylglyoxal. (R)-Lactaldehyde + NAD+ <=> Methylglyoxal + NADH + H+ (R02527, EC 1.1.1.79). Catalysed by glyoxylate/hydroxypyruvate reductase: Grhpr.
(R)-S-Lactoylglutathione <=> Methylglyoxal. (R)-S-Lactoylglutathione <=> Glutathione + Methylglyoxal (R02530, EC 4.4.1.5). Catalysed by lactoylglutathione lyase: Glo1 (125352625), 125353207.
Prostaglandin F2alpha <=> Prostaglandin E2. Prostaglandin F2alpha + NADP+ <=> Prostaglandin E2 + NADPH + H+ (R02581, EC 1.1.1.184, 1.1.1.189). Catalysed by carbonyl reductase 1: 125351471; carbonyl reductase 3: 125351178.
Prostaglandin E2 <=> Prostaglandin H2. Prostaglandin H2 <=> Prostaglandin E2 (R02265, EC 5.3.99.3). Catalysed by microsomal prostaglandin-E synthase 2: Ptges2 (125349516); microsomal prostaglandin-E synthase 1: Ptges (125350317); cytosolic prostaglandin-E synthase: 125343689, Ptges3 (125362624).
N-Trimethyl-2-aminoethylphosphonate <=> CMP-N-trimethyl-2-aminoethylphosphonate. CTP + N-Trimethyl-2-aminoethylphosphonate <=> Diphosphate + CMP-N-trimethyl-2-aminoethylphosphonate (R02590, EC 2.7.7.15). Catalysed by choline-phosphate cytidylyltransferase: Pcyt1b, Pcyt1a.
CMP-N-trimethyl-2-aminoethylphosphonate <=> Diacylglyceryl-N-trimethyl-2-aminoethylphosphonate. CMP-N-trimethyl-2-aminoethylphosphonate + 1,2-Diacyl-sn-glycerol <=> CMP + Diacylglyceryl-N-trimethyl-2-aminoethylphosphonate (R04922, EC 2.7.8.2). Catalysed by diacylglycerol cholinephosphotransferase: Chpt1; choline/ethanolamine phosphotransferase: Cept1.
beta-D-Fructose 2,6-bisphosphate <=> beta-D-Fructose 6-phosphate. beta-D-Fructose 2,6-bisphosphate + H2O <=> beta-D-Fructose 6-phosphate + Orthophosphate (R02731, EC 3.1.3.46). Catalysed by 6-phosphofructo-2-kinase / fructose-2,6-biphosphatase 3: Pfkfb3 (125366790).
beta-D-Fructose 6-phosphate <=> alpha-D-Glucose 6-phosphate. alpha-D-Glucose 6-phosphate <=> beta-D-Fructose 6-phosphate (R02740, EC 5.3.1.9). Catalysed by glucose-6-phosphate isomerase: Gpi, 125350350.
2-Deoxy-D-ribose 1-phosphate <=> 2-Deoxy-D-ribose 5-phosphate (R02749, EC 5.4.2.7). Catalysed by phosphoglucomutase / phosphopentomutase: Pgm2.
2-Deoxy-D-ribose 5-phosphate <=> Deoxyribose. 2-Deoxy-D-ribose 5-phosphate + ADP <=> Deoxyribose + ATP (R02750, EC 2.7.1.15). Catalysed by ribokinase: Rbks.
3-Oxoacyl-[acyl-carrier protein] <=> (3R)-3-Hydroxyacyl-[acyl-carrier protein]. (3R)-3-Hydroxyacyl-[acyl-carrier protein] + NADP+ <=> 3-Oxoacyl-[acyl-carrier protein] + NADPH + H+ (R02767, EC 1.1.1.-). Catalysed by carbonyl reductase 4 / 3-oxoacyl-[acyl-carrier protein] reductase beta subunit: Cbr4.
(3R)-3-Hydroxyacyl-[acyl-carrier protein] <=> trans-2,3-Dehydroacyl-[acyl-carrier protein]. (3R)-3-Hydroxyacyl-[acyl-carrier protein] <=> trans-2,3-Dehydroacyl-[acyl-carrier protein] + H2O (R10208, EC 4.2.1.-). Catalysed by 3-hydroxyacyl-thioester dehydratase, animal type: Htd2.
P1,P4-Bis(5'-xanthosyl) tetraphosphate <=> XTP. P1,P4-Bis(5'-xanthosyl) tetraphosphate + H2O <=> XTP + Xanthosine 5'-phosphate (R02805, EC 3.6.1.17). Catalysed by bis(5'-nucleosidyl)-tetraphosphatase: Nudt2.
XTP <=> Xanthosine 5'-phosphate. XTP + H2O <=> Xanthosine 5'-phosphate + Diphosphate (R02720, EC 3.6.1.66). Catalysed by XTP/dITP diphosphohydrolase: Itpa.
21-Deoxycortisol <=> Cortisol. 21-Deoxycortisol + [Reduced NADPH---hemoprotein reductase] + Oxygen <=> Cortisol + [Oxidized NADPH---hemoprotein reductase] + H2O (R02838, EC 1.14.14.16). Catalysed by steroid 21-monooxygenase: 125352748.
5-Hydroxyindoleacetaldehyde <=> Serotonin. Serotonin + H2O + Oxygen <=> 5-Hydroxyindoleacetaldehyde + Ammonia + Hydrogen peroxide (R02908, EC 1.4.3.4). Catalysed by monoamine oxidase: 125343382, Maob.
Pantetheine <=> Pantetheine 4'-phosphate. ATP + Pantetheine <=> ADP + Pantetheine 4'-phosphate (R02971, EC 2.7.1.33). Catalysed by type II pantothenate kinase: Pank3, 125345405, Pank1, Pank2.
Pantetheine <=> Pantothenate. Pantetheine + H2O <=> Pantothenate + Cysteamine (R02973, EC 3.5.1.92). Catalysed by pantetheine hydrolase: Vnn1 (125357296), 125357732.
Leukotriene B4 <=> Leukotriene A4. Leukotriene A4 + H2O <=> Leukotriene B4 (R03057, EC 3.3.2.6). Catalysed by leukotriene-A4 hydrolase: Lta4h (125359942).
Leukotriene A4 <=> 5(S)-HPETE. 5(S)-HPETE <=> Leukotriene A4 + H2O (R03058, EC 1.13.11.34). Catalysed by arachidonate 5-lipoxygenase: Alox5 (125346580).

The pathway described above: Metabolic pathways - Perognathus longimembris pacificus (Pacific pocket mouse)
KEGG pathway plop01100
